Cardiolipin Biosynthesis CL(i-14:0/i-17:0/i-14:0/a-15:0)[rac] (PW477284)

Organism: Homo sapiens
Category: Metabolic

Description:
Cardiolipin (CL) is an important component of the inner mitochondrial membrane where it constitutes about 20% of the total lipid composition. It is essential for the optimal function of numerous enzymes that are involved in mitochondrial energy metabolism (Wikipedia). Cardiolipin biosynthesis occurs mainly in the mitochondria, but there also exists an alternative synthesis route for CDP-diacylglycerol that takes place in the endoplasmic reticulum. This second route may supplement this pathway. All membrane-localized enzymes are coloured dark green in the image. First, dihydroxyacetone phosphate (or glycerone phosphate) from glycolysis is used by the cytosolic enzyme glycerol-3-phosphate dehydrogenase [NAD(+)] to synthesize sn-glycerol 3-phosphate. Second, the mitochondrial outer membrane enzyme glycerol-3-phosphate acyltransferase esterifies an acyl-group to the sn-1 position of sn-glycerol 3-phosphate to form 1-acyl-sn-glycerol 3-phosphate (lysophosphatidic acid or LPA). Third, the enzyme 1-acyl-sn-glycerol-3-phosphate acyltransferase converts LPA into phosphatidic acid (PA or 1,2-diacyl-sn-glycerol 3-phosphate) by esterifying an acyl-group to the sn-2 position of the glycerol backbone. PA is then transferred to the inner mitochondrial membrane to continue cardiolipin synthesis. Fourth, magnesium-dependent phosphatidate cytidylyltransferase catalyzes the conversion of PA into CDP-diacylglycerol. Fifth, CDP-diacylglycerol--glycerol-3-phosphate 3-phosphatidyltransferase synthesizes phosphatidylglycerophosphate (PGP). Sixth, phosphatidylglycerophosphatase and protein-tyrosine phosphatase dephosphorylates PGP to form phosphatidylglycerol (PG). Last, cardiolipin synthase catalyzes the synthesis of cardiolipin by transferring a phosphatidyl group from a second CDP-diacylglycerol to PG. It requires a divalent metal cation cofactor.

Reactions among these elements:
1. Dihydroxyacetone phosphate + NADH => Glycerol 3-phosphate + NAD; catalysed by Glycerol-3-phosphate dehydrogenase [NAD(+)], cytoplasmic (GPD1)
2. Isotetradecanoyl-CoA + Glycerol 3-phosphate => Coenzyme A + LysoPA(i-14:0/0:0); catalysed by Glycerol-3-phosphate acyltransferase (GPAM)
3. LysoPA(i-14:0/0:0) + Isoheptadecanoyl-CoA => PA(i-14:0/i-17:0) + Coenzyme A; catalysed by 1-Acyl-sn-glycerol-3-phosphate acyltransferase epsilon (AGPAT5)
4. Cytidine triphosphate + PA(i-14:0/i-17:0) => Pyrophosphate + CDP-DG(i-14:0/i-17:0); catalysed by Phosphatidate cytidylyltransferase 2 (CDS2)
5. CDP-DG(i-14:0/i-17:0) + Glycerol 3-phosphate => PGP(i-14:0/i-17:0) + Cytidine monophosphate; catalysed by CDP-diacylglycerol--glycerol-3-phosphate 3-phosphatidyltransferase, mitochondrial (PGS1)

Proteins:
Glycerol-3-phosphate dehydrogenase [NAD(+)], cytoplasmic (GPD1, P21695); 1-Acyl-sn-glycerol-3-phosphate acyltransferase epsilon (AGPAT5, Q9NUQ2); Phosphatidate cytidylyltransferase 2 (CDS2, O95674); CDP-diacylglycerol--glycerol-3-phosphate 3-phosphatidyltransferase, mitochondrial (PGS1, Q32NB8); Phosphatidylglycerophosphatase and protein-tyrosine phosphatase 1 (PTPMT1, Q8WUK0); Cardiolipin synthase (CRLS1, Q9UJA2); Glycerol-3-phosphate acyltransferase

Genes in the diagram:
GPAM

Metabolites:
CDP-DG(i-14:0/a-15:0); CDP-DG(i-14:0/i-17:0); Coenzyme A; Cytidine monophosphate; Cytidine triphosphate; Dihydroxyacetone phosphate; Glycerol 3-phosphate; Hydrogen Ion; Isoheptadecanoyl-CoA; Isotetradecanoyl-CoA; LysoPA(i-14:0/0:0); NAD; NADH; PA(i-14:0/i-17:0); PG(16:0/16:0); PGP(i-14:0/i-17:0); Phosphate; Pyrophosphate; Water

References:
PMID 16678169, PMID 21173190, PMID 22409430, PMID 18238778, PMID 16460752